One subsystem of Shewanella_woodyi_ATCC_51908_SEED_model (yw595/SEED), a genome-scale metabolic model of Shewanella woodyi ATCC 51908: 8 reactions and 8 genes.

reaction | equation | compartment | EC | gene rule | PMID
N2-Acetyl-L-ornithine:2-oxoglutarate aminotransferase | 2-Oxoglutarate + N-Acetylornithine <-> L-Glutamate + 2-Acetamido-5-oxopentanoate | cytosol | 2.6.1.11 | peg.649 | -
Acetyl-CoA:L-glutamate N-acetyltransferase | Acetyl-CoA + L-Glutamate -> CoA + H+ + N-Acetyl-L-glutamate | cytosol | 2.3.1.1 | peg.4500 | -
ATP:N-acetyl-L-glutamate 5-phosphotransferase | ATP + H+ + N-Acetyl-L-glutamate <-> ADP + n-acetylglutamyl-phosphate | cytosol | 2.7.2.8 | peg.329 | -
N-Acetyl-L-glutamate-5-semialdehyde:NADP+ 5-oxidoreductase | NADPH + n-acetylglutamyl-phosphate -> NADP + Phosphate + 2-Acetamido-5-oxopentanoate | cytosol | 1.2.1.38 | peg.328 | -
N2-Acetyl-L-ornithine amidohydrolase | H2O + N-Acetylornithine <-> Acetate + Ornithine | cytosol | 3.5.1.16 | peg.327 | -
Carbamoyl-phosphate:L-ornithine carbamoyltransferase | Ornithine + Carbamoylphosphate -> Phosphate + 2 H+ + Citrulline | cytosol | 2.1.3.3 | peg.330 | -
L-Citrulline:L-aspartate ligase (AMP-forming) | ATP + L-Aspartate + Citrulline <-> PPi + AMP + L-Argininosuccinate | cytosol | 6.3.4.5 | peg.331 | -
N-(L-Argininosuccinate) arginie-lyase | L-Argininosuccinate <-> L-Arginine + Fumarate | cytosol | 4.3.2.1 | peg.332 | -

Subsystem: Arginine Biosynthesis